A KEGG organism pathway
Organism: Streptomyces sp. Mg1 (Prokaryotes > Bacteria > Actinomycetota > Streptomyces)
Genes are placed on KEGG's reference pathway by orthology. The organism may not use every step.

## Reaction sequence 1
Step 1: dTDP-4-oxo-6-deoxy-D-glucose <=> dTDP-4-oxo-6-deoxy-D-allose (R06437, EC 5.1.3.27). Catalysed by dTDP-4-dehydro-6-deoxy-D-glucose 3-epimerase: M444_29900.
Step 2: dTDP-4-oxo-6-deoxy-D-allose => dTDP-6-deoxy-D-allose. dTDP-6-deoxy-D-allose + NAD+ <=> dTDP-4-oxo-6-deoxy-D-allose + NADH + H+ (R06438, EC 1.1.1.364). Catalysed by dTDP-4-dehydro-6-deoxy-alpha-D-gulose 4-ketoreductase: M444_29920. Alternatively: dTDP-6-deoxy-D-allose + NADP+ <=> dTDP-4-oxo-6-deoxy-D-allose + NADPH + H+ (R10573, EC 1.1.1.364). Catalysed by dTDP-4-dehydro-6-deoxy-alpha-D-gulose 4-ketoreductase: M444_29920.

## Reaction sequence 2 (genes listed for only part of it)
Step 1: D-Glucose 1-phosphate => dTDP-glucose. dTTP + D-Glucose 1-phosphate <=> Diphosphate + dTDP-glucose (R02328, EC 2.7.7.24). Catalysed by glucose-1-phosphate thymidylyltransferase: M444_29895.
Step 2: dTDP-glucose => dTDP-4-oxo-6-deoxy-D-glucose. dTDP-glucose <=> dTDP-4-oxo-6-deoxy-D-glucose + H2O (R06513, EC 4.2.1.46). Catalysed by dTDP-glucose 4,6-dehydratase: M444_29890, M444_37765.
Step 3: dTDP-4-oxo-6-deoxy-D-glucose => dTDP-4-dehydro-beta-L-rhamnose. Reaction R06514. No gene is listed for this step.
Step 4: dTDP-4-dehydro-beta-L-rhamnose => dTDP-L-rhamnose. dTDP-L-rhamnose + NADP+ <=> dTDP-4-dehydro-beta-L-rhamnose + NADPH + H+ (R02777, EC 1.1.1.133). Catalysed by dTDP-4-dehydrorhamnose reductase: M444_00775.

## Reaction sequence 3 (genes listed for only part of it)
Step 1: dTDP-4-oxo-6-deoxy-D-glucose => dTDP-4-amino-4,6-dideoxy-D-glucose. dTDP-4-amino-4,6-dideoxy-D-glucose + 2-Oxoglutarate <=> dTDP-4-oxo-6-deoxy-D-glucose + L-Glutamate (R02773, EC 2.6.1.33). Catalysed by dTDP-4-amino-4,6-dideoxy-D-glucose transaminase: M444_29855.
Step 2: dTDP-4-amino-4,6-dideoxy-D-glucose => dTDP-3-oxo-4,6-dideoxy-D-glucose. dTDP-4-amino-4,6-dideoxy-D-glucose + S-Adenosyl-L-methionine + Reduced acceptor <=> dTDP-3-oxo-4,6-dideoxy-D-glucose + Ammonia + L-Methionine + 5'-Deoxyadenosine + Acceptor (R08583, EC 4.3.1.30). Catalysed by dTDP-4-amino-4,6-dideoxy-D-glucose ammonia-lyase: M444_29865.
Step 3: dTDP-3-oxo-4,6-dideoxy-D-glucose => dTDP-3-amino-3,4,6-trideoxy-D-glucose. Reaction R06426. No gene is listed for this step.
Step 4: dTDP-3-amino-3,4,6-trideoxy-D-glucose => dTDP-D-desosamine. Reaction R06427. No gene is listed for this step.

## Compounds on the reference map, across all species
D-Glucose 1-phosphate; dTDP-4-dehydro-beta-L-rhamnose; dTDP-glucose; dTDP-6-deoxy-beta-L-talose; dTDP-L-rhamnose; dTDP-4-amino-4,6-dideoxy-D-glucose; dTDP-D-glucuronate; dTDP-3,4-dioxo-2,6-dideoxy-D-glucose; dTDP-D-fucose; dTDP-4-dimethylamino-4,6-dideoxy-5-C-methyl-D-allose; dTDP-4-oxo-5-C-methyl-L-rhamnose; dTDP-4-amino-4,6-dideoxy-5-C-methyl-D-allose; dTDP-4-oxo-6-deoxy-D-glucose; dTDP-3-oxo-6-deoxy-D-glucose; dTDP-3-oxo-4,6-dideoxy-D-glucose; dTDP-3-amino-3,4,6-trideoxy-D-glucose; dTDP-D-desosamine; dTDP-6-deoxy-D-allose; dTDP-3-methyl-4-oxo-2,6-dideoxy-L-allose; dTDP-L-mycarose; Maltol; dTDP-L-megosamine; dTDP-L-olivose; dTDP-L-oleandrose; dTDP-4-oxo-2,6-dideoxy-D-glucose; dTDP-3-amino-3,6-dideoxy-D-glucose; dTDP-4-oxo-6-deoxy-D-allose; dTDP-4-oxo-2,6-dideoxy-L-mannose; dTDP-4-oxo-2,6-dideoxy-D-allose; dTDP-D-mycaminose; dTDP-3-amino-2,3,6-trideoxy-4-keto-D-glucose; dTDP-5-dimethyl-L-lyxose; dTDP-3-oxo-2,6-dideoxy-D-glucose; dTDP-2,6-dideoxy-D-kanosamine; dTDP-D-angolosamine; dTDP-4-oxo-2,3,6-trideoxy-D-glucose; dTDP-4-amino-2,3,4,6-tetradeoxy-D-glucose; dTDP-D-forosamine; dTDP-3-methyl-4-oxo-2,6-dideoxy-D-glucose; dTDP-3-amino-3,6-dideoxy-alpha-D-galactopyranose; dTDP-3-dimethylamino-3,6-dideoxy-alpha-D-galactopyranose; dTDP-3-dehydro-6-deoxy-alpha-D-galactopyranose; dTDP-3-acetamido-3,6-dideoxy-alpha-D-galactopyranose; dTDP-alpha-D-fucofuranose; dTDP-3-O-methyl-4-oxo-2,6-dideoxy-L-mannose; dTDP-3-N,N-dimethylamino-2,3,6-trideoxy-4-keto-D-glucose; dTDP-3-N,N-dimethylamino-4-oxo-2,3,6-trideoxy-L-allose; dTDP-4-hydroxyamino-4,6-dideoxy-alpha-D-glucose; dTDP-4-deoxy-4-thio-alpha-D-digitoxose; dTDP-3-O-methyl-beta-L-rhamnose; dTDP-4-oxo-alpha-D-xylose; dTDP-4-oxo-2-deoxy-alpha-D-pentos-2-ene; dTDP-4-oxo-2-deoxy-beta-L-xylose; dTDP-4-amino-2,4-dideoxy-beta-L-xylose; dTDP-4-methylamino-2,4-dideoxy-beta-L-xylose; dTDP-4-ethylamino-3-O-methyl-2,4-dideoxy-L-threo-pentopyranose; dTDP-3-methyl-4-oxo-alpha-D-ribopyranose; dTDP-madurosamine

This pathway is Polyketide sugar unit biosynthesis - Streptomyces sp. Mg1.
KEGG pathway strm00523
Class: Metabolism > Metabolism of terpenoids and polyketides

## Modules complete in this genome
- dTDP-6-deoxy-D-allose biosynthesis (M00794)

## Related pathways
- Novobiocin biosynthesis; Amino sugar and nucleotide sugar metabolism; Streptomycin biosynthesis; Biosynthesis of 12-, 14- and 16-membered macrolides; Biosynthesis of enediyne antibiotics
